Glycolysis/gluconeogenesis in Campylobacter coli RM2228
Subsystem of AGORA2 Campylobacter coli RM2228, a genome-scale metabolic model of Campylobacter coli RM2228, version 2.01. It holds 20 reactions and 21 genes.

reaction | equation | compartment | EC | gene rule | PMID
ALCD2x: alcohol dehydrogenase (ethanol) | Ethanol + NAD+ <-> Acetaldehyde + H+ + NADH | cytosol | 1.1.1.1, 1.1.1.71 | (CCO_RS05675 or WP_002777717.1) or (CCO_RS05675 or WP_002777717.1) | -
ALDD2x: Aldehyde Dehydrogenase (Acetaldehyde, NAD) | Acetaldehyde + H2O + NAD+ -> Acetate + 2 H+ + NADH | cytosol | 1.2.1.3, 1.2.1.5 | aldA [WP_002779469.1] | -
ACS: Acetyl Coenzyme A Synthetase | Acetate + ATP + CoA -> Acetyl-CoA + AMP + Diphosphate | cytosol | 6.2.1.1 | WP_002779507.1 or CCO_RS04105 or CCO_RS08235 | -
ENO: Enolase | D-Glycerate 2-phosphate <-> H2O + Phosphoenolpyruvate | cytosol | 4.2.1.11 | 306254.7.1599_3.peg | -
PYK: Pyruvate Kinase | ADP + H+ + Phosphoenolpyruvate -> ATP + Pyruvate | cytosol | 2.7.1.40 | 306254.7.1017_36.peg | -
LDH_L: L-Lactate Dehydrogenase | L-lactate + NAD+ <-> H+ + NADH + Pyruvate | cytosol | 1.1.1.27 | CCO_RS03095 or CCO_RS03095 | -
FBA: Fructose-Bisphosphate Aldolase | D-Fructose 1,6-bisphosphate <-> Dihydroxyacetone phosphate + Glyceraldehyde 3-phosphate | cytosol | 4.1.2.13 | 306254.7.519_5.peg | -
TPI: Triose-Phosphate Isomerase | Dihydroxyacetone phosphate <-> Glyceraldehyde 3-phosphate | cytosol | 5.3.1.1 | 306254.7.1434_45.peg | -
GAPD: Glyceraldehyde-3-Phosphate Dehydrogenase | Glyceraldehyde 3-phosphate + NAD+ + phosphate <-> 3-Phospho-D-glyceroyl phosphate + H+ + NADH | cytosol | 1.2.1.12, 1.2.1.59 | 306254.7.1432_11.peg | -
DPGM: Diphosphoglyceromutase | 3-Phospho-D-glyceroyl phosphate <-> 2,3-bisphosphonato-D-glycerate(5-) + H+ | cytosol | 5.4.2.4 | CCO_RS06980 | -
GAPD_NADP: D-Glyceraldehyde-3-phosphate:NADP+ oxidoreductase(phosphorylating) | Glyceraldehyde 3-phosphate + NADP+ + phosphate <-> 3-Phospho-D-glyceroyl phosphate + H+ + NADPH | cytosol | 1.2.1.13, 1.2.1.59 | 306254.7.1640_12.peg | -
PGK: Phosphoglycerate Kinase | 3-Phospho-D-glycerate + ATP <-> 3-Phospho-D-glyceroyl phosphate + ADP | cytosol | 2.7.2.3 | 306254.7.1433_30.peg | -
FBP: Fructose-Bisphosphatase | D-Fructose 1,6-bisphosphate + H2O -> D-Fructose 6-phosphate + phosphate | cytosol | 3.1.3.11 | 306254.7.100_8.peg | -
G6PI3: beta-D-Glucose 6-phosphate ketol-isomerase | beta-D-glucose 6-phosphate <-> D-Fructose 6-phosphate | cytosol | 5.3.1.9 | CCO_RS08245 or WP_002779505.1 | -
PGI: Glucose-6-Phosphate Isomerase | D-Glucose 6-phosphate <-> D-Fructose 6-phosphate | cytosol | 5.3.1.9 | 306254.7.1666_27.peg | -
PFK_2: Phosphofructokinase | ATP + D-Tagatose 6-phosphate -> ADP + H+ + D-Tagatose 1,6-biphosphate | cytosol | 2.7.1.11 | WP_002777179.1 | -
PGM: Phosphoglycerate Mutase | D-Glycerate 2-phosphate <-> 3-Phospho-D-glycerate | cytosol | 5.4.2.1, 5.4.2.11, 5.4.2.12 | 306254.7.978_34.peg | -
PGMT: Phosphoglucomutase | D-Glucose 1-phosphate <-> D-Glucose 6-phosphate | cytosol | 5.4.2.2, 5.4.2.5, 5.4.2.8 | CCO_RS06980 | -
G6PI: alpha-D-Glucose 6-phosphate ketol-isomerase | D-Glucose 6-phosphate <-> beta-D-glucose 6-phosphate | cytosol | 5.3.1.9 | CCO_RS08245 or WP_002779505.1 | -
r0392: D-Glyceraldehyde:NAD+ Oxidoreductase Ec:1.2.1.3 | D-Glyceraldehyde + H2O + NAD+ <-> D-glycerate + 2 H+ + NADH | cytosol | 1.2.1.3 | aldA [WP_002779469.1] | -